SRR9220006.asm1 (Gibbons-Lab/2021_microbiome_course_data): Fructose and mannose metabolism
Organism: an organism or community that the file does not name
6 reactions and 6 genes.
The model file names no subsystems; reactions are grouped by the subsystem or pathway that their identifiers have in BiGG, VMH, KEGG or MetaCyc, so a group may be only a fragment of its pathway.

1. A6PAG2
   ATP + Beta D-Galactose → ADP + D-Galactose 6-phosphate + H+  (cytosol)

2. ABFPT2
   ATP + Beta-D-fructose → ADP + D-Fructose 6-phosphate + H+  (cytosol)

3. D Fructose 1 phosphate D glyceraldehyde 3 phosphate lyase, EC 4.1.2.13
   D-Fructose 1-phosphate ⇌ Dihydroxyacetone phosphate + D-Glyceraldehyde  (cytosol)
   Genes: k141_31_86

4. Mannose 1 phosphate guanylyltransferase, EC 2.7.7.13
   GTP + H+ + D-Mannose 1-phosphate → GDP-D-mannose + Diphosphate  (cytosol)
   Genes: k141_10_112 or k141_9_14

5. L-rhamnose transport via proton symport
   H+ [extracellular space] + L-Rhamnose [extracellular space] → H+ [cytosol] + L-Rhamnose [cytosol]
   Genes: k141_7_32

6. D sorbitol dehydrogenase  D fructose producing, EC 1.1.1.14, 1.1.1.15
   NAD+ + D-Sorbitol → D-Fructose + H+ + NADH  (cytosol)
   Genes: k141_22_35 or k141_31_378